Organism: Rattus norvegicus
Category: Metabolic

Description:
A triglyceride (TG, triacylglycerol, TAG, or triacylglyceride) is an ester derived from glycerol and three fatty acids. Triglycerides are the main constituents of body fat in humans and other animals, as well as vegetable fat. They are also present in the blood to enable the bidirectional transference of adipose fat and blood glucose from the liver, and are a major component of human skin oils (Wikipedia). De novo biosynthesis of triglycerides is also known as the phosphatidic acid pathway, and it is mainly associated with the liver and adipose tissue. All membrane-localized enzymes are coloured dark green in the image. First, dihydroxyacetone phosphate (or glycerone phosphate) from glycolysis is used by the cytosolic enzyme glycerol-3-phosphate dehydrogenase [NAD(+)] to synthesize sn-glycerol 3-phosphate. Second, the mitochondrial outer membrane enzyme glycerol-3-phosphate acyltransferase esterifies an acyl-group to the sn-1 position of sn-glycerol 3-phosphate to form 1-acyl-sn-glycerol 3-phosphate (lysophosphatidic acid or LPA). The next three steps are localized to the endoplasmic reticulum membrane. The enzyme 1-acyl-sn-glycerol-3-phosphate acyltransferase converts LPA into phosphatidic acid (1,2-diacyl-sn-glycerol 3-phosphate) by esterifying an acyl-group to the sn-2 position of the glycerol backbone. Next, magnesium-dependent phosphatidate phosphatase catalyzes the conversion of phosphatidic acid into diacylglycerol. Last, the enzyme diacylglycerol O-acyltransferase synthesizes triacylglycerol from diacylglycerol and a fatty acyl-CoA.

Reactions and transport:
1. NADH + Dihydroxyacetone phosphate + Hydrogen Ion => NAD + Glycerol 3-phosphate; catalysed by Glycerol-3-phosphate dehydrogenase [NAD(+)], cytoplasmic (Gpd1l)
2. Oleoyl-CoA + Glycerol 3-phosphate => Coenzyme A + LPA(18:1(9Z)/0:0); catalysed by Glycerol-3-phosphate acyltransferase 2, mitochondrial (Gpat2)
3. Transport: LPA(18:1(9Z)/0:0) [Mitochondrial Outer Membrane] => LPA(18:1(9Z)/0:0) [Endoplasmic Reticulum Membrane]
4. LPA(18:1(9Z)/0:0) + Meadoyl-CoA => Coenzyme A + PA(18:1(9Z)/20:3(5Z,8Z,11Z)); catalysed by 1-acylglycerol-3-phosphate O-acyltransferase 1
5. PA(18:1(9Z)/20:3(5Z,8Z,11Z)) + Water => DG(18:1(9Z)/20:3(5Z,8Z,11Z)/0:0) + Phosphate; catalysed by Lipin 2
6. DG(18:1(9Z)/20:3(5Z,8Z,11Z)/0:0) + Eicosapentaenoyl-CoA => Coenzyme A + TG(18:1(9Z)/20:3(5Z,8Z,11Z)/20:5(5Z,8Z,11Z,14Z,17Z)); catalysed by Diacylglycerol O-acyltransferase (Dgat1)

Linked pathways:
Glycolysis via Dihydroxyacetone phosphate

Proteins:
Glycerol-3-phosphate dehydrogenase [NAD(+)] (Gpd1l, D3ZAP9); Glycerol-3-phosphate acyltransferase 2, mitochondrial (Gpat2, D3ZI76); 1-acylglycerol-3-phosphate O-acyltransferase 1; Lipin 2; Diacylglycerol O-acyltransferase 1 (Dgat1, Q9ERM3)

Metabolites:
Coenzyme A; DG(18:1(9Z)/20:3(5Z,8Z,11Z)/0:0); Dihydroxyacetone phosphate; Eicosapentaenoyl-CoA; Glycerol 3-phosphate; Hydrogen Ion; LPA(18:1(9Z)/0:0); Meadoyl-CoA; NAD; NADH; Oleoyl-CoA; PA(18:1(9Z)/20:3(5Z,8Z,11Z)); Phosphate; TG(18:1(9Z)/20:3(5Z,8Z,11Z)/20:5(5Z,8Z,11Z,14Z,17Z)); Water

Pathway: De Novo Triacylglycerol Biosynthesis TG(18:1(9Z)/20:3(5Z,8Z,11Z)/20:5(5Z,8Z,11Z,14Z,17Z)) (SMP0090550, PW091570)